Gut microbiome atlas model msp_0457: Amino sugar and nucleotide sugar metabolism
Organism: Faecalibacterium prausnitzii 9 (metagenomic species pangenome msp_0457)
15 reactions.
The model file names no subsystems; reactions are grouped by the subsystem or pathway that their identifiers have in BiGG, VMH, KEGG or MetaCyc, so a group may be only a fragment of its pathway.

reaction | equation | compartment | EC | gene rule | PMID
Hexosaminidase | H2O + Chitobiose → 2 N-Acetyl-D-glucosamine | cytosol | 3.2.1.52 | - | -
N-Acyl-D-glucosamine 2-epimerase | N-Acetyl-D-glucosamine ⇌ N-Acetyl-D-mannosamine | cytosol | 5.1.3.8 | - | -
N-Acetylneuraminate pyruvate-lyase | Neu5Ac ⇌ Pyruvate + N-Acetyl-D-mannosamine | cytosol | 4.1.3.3 | - | -
Protein-N(pai)-phosphohistidine:sugar N(pai)-phosphotransferase | H+ + N-Acetyl-D-glucosamine + Protein N-pros-phosphohistidine → N-Acetyl-D-glucosamine 6-phosphate + Protein histidine | cytosol | 2.7.1.69 | - | -
N-Acetyl-D-glucosamine-6-phosphate amidohydrolase | H2O + N-Acetyl-D-glucosamine 6-phosphate → Acetate + D-Glucosamine phosphate | cytosol | 3.5.1.25 | - | -
D-Glucosamine-6-phosphate ketol-isomerase(deaminating) | H2O + D-Glucosamine phosphate ⇌ NH3 + D-fructose-6-phosphate | cytosol | 3.5.99.6 | - | -
D-Glucosamine 1-phosphate 1,6-phosphomutase | D-Glucosamine1-phosphate ⇌ D-Glucosamine phosphate | cytosol | 5.4.2.10, 5.4.2.2 | - | -
N-Acetyl-D-glucosamine 6-phosphate 2-epimerase | N-Acetyl-D-glucosamine 6-phosphate ⇌ N-Acetylmannosamine 6-phosphate | cytosol | 5.1.3.9 | - | -
Protein-N(pai)-phosphohistidine:sugar N(pai)-phosphotransferase | N-Acetylmuramate + Protein N-pros-phosphohistidine ⇌ Protein histidine + MurNAc 6-phosphate | cytosol | 2.7.1.69 | - | -
Acetyl-CoA:D-glucosamine-1-phosphate N-acetyltransferase | Acetyl-CoA + D-Glucosamine1-phosphate → CoA + H+ + N-Acetyl-D-glucosamine1-phosphate | cytosol | 2.3.1.157, 2.3.1.4 | - | -
UTP:N-acetyl-alpha-D-glucosamine-1-phosphate uridylyltransferase | UTP + N-Acetyl-D-glucosamine1-phosphate ⇌ PPi + UDP-N-acetylglucosamine | cytosol | 2.7.7.23 | - | -
Phosphoenolpyruvate:UDP-N-acetyl-D-glucosamine | UDP-N-acetylglucosamine + Phosphoenolpyruvate ⇌ Phosphate + H+ + UDP-N-acetylglucosamine enolpyruvate | cytosol | 2.5.1.7 | - | -
UDP-N-acetylmuramate:NADP+ oxidoreductase | NADH + H+ + UDP-N-acetylglucosamine enolpyruvate → NAD + UDP-MurNAc | cytosol | 1.1.1.158 | - | -
UDP-N-acetylmuramate:NADP+ oxidoreductase | NADPH + H+ + UDP-N-acetylglucosamine enolpyruvate → NADP + UDP-MurNAc | cytosol | 1.1.1.158 | - | -
rxn07476 | Undecaprenylphosphate + UDP-L-Ara4FN ⇌ UDP + Undecaprenyl phosphate alpha-L-Ara4FN | cytosol | 2.7.8.- | - | -